AGORA2 Enterococcus faecium E1861: Methionine and cysteine metabolism
Organism: Enterococcus faecium E1861
15 reactions and 18 genes.

1. S-adenosylhomocysteine nucleosidase reversible (AHCYSNS_r), EC 3.2.2.9
   S-Adenosyl-L-homocysteine + H2O <=> Adenine + S-Ribosyl-L-homocysteine  (cytosol)
   Genes: OK5_RS12245 and OK5_RS12245

2. S-ribosylhomocysteine cleavage enzyme (RHCCE), EC 4.4.1.21
   S-Ribosyl-L-homocysteine => 4,5-dihydroxy-2,3-pentanedione + L-homocysteine  (cytosol)
   Genes: OK5_RS12570

3. Cystathionine Beta-Synthase (CYSTS), EC 4.2.1.22
   L-homocysteine + L-serine => L-cystathionine + H2O  (cytosol)
   Genes: 1138914.3.1312_8.peg or 1138914.3.300_5.peg

4. Cystathionine G-Lyase (CYSTGL), EC 4.4.1.1
   L-cystathionine + H2O => 2-Oxobutanoate + L-cysteine + Ammonium  (cytosol)
   Genes: OK5_RS12565

5. O-succinylhomoserine lyase (elimination), reversible (SHSL4r), EC 4.2.99.9
   H2O + O-Succinyl-L-homoserine <=> 2-Oxobutanoate + H+ + Ammonium + Succinate  (cytosol)
   Genes: OK5_RS17985

6. O-succinylhomoserine lyase reversible (SHSL1r), EC 4.2.99.9
   L-cysteine + O-Succinyl-L-homoserine <=> L-cystathionine + H+ + Succinate  (cytosol)
   Genes: OK5_RS17985

7. Cysteine Desulfhydrase (CYSDS), EC 4.4.1.1
   L-cysteine + H2O => Hydrogen sulfide + Ammonium + Pyruvate  (cytosol)
   Genes: OK5_RS12565 or OK5_RS16125

8. cysteine synthase (CYSS), EC 2.5.1.47
   O-Acetyl-L-serine + Hydrogen sulfide => Acetate + L-cysteine + H+  (cytosol)
   Genes: 1138914.3.1312_8.peg or 1138914.3.300_5.peg

9. cysteine synthase (Thiosulfate) (CYSS3r), EC 2.5.1.47
   O-Acetyl-L-serine + Reduced thioredoxin + thiosulfate(2-) <=> Acetate + L-cysteine + H+ + Sulfite + Oxidized thioredoxin  (cytosol)
   Genes: OK5_RS07720

10. O-Acetyl-L-homoserine succinate-lyase (adding cysteine) (METB1), EC 2.5.1.48
   O-Acetyl-L-homoserine + L-cysteine => Acetate + L-cystathionine + H+  (cytosol)
   Genes: 1138914.3.2447.peg

11. L-methionine-S-oxide reductase, reversible (METSOXR1r), EC 1.8.4.13, 1.8.4.14
   L-Methionine Sulfoxide + Reduced thioredoxin <=> H2O + L-methionine + Oxidized thioredoxin  (cytosol)
   Genes: OK5_RS06845 or OK5_RS13295 or OK5_RS19010

12. Methionine Adenosyltransferase (METAT), EC 2.5.1.6
   ATP + H2O + L-methionine => S-Adenosyl-L-methionine + phosphate + Diphosphate  (cytosol)
   Genes: OK5_RS19480

13. 5 methyltetrahydropteroyltriglutamate homocysteine S methyltransferase (MTHPTGHM), EC 2.1.1.14
   5 Methyltetrahydropteroyltri L glutamate + L-homocysteine => L-methionine + Tetrahydropteroyltri L glutamate  (cytosol)
   Genes: 1138914.3.1091_20.peg

14. Serine acetyltransferase (EC 2.3.1.30) (SERATi)
   Acetyl-CoA + L-serine => O-Acetyl-L-serine + CoA  (cytosol)
   Genes: 1138914.3.1302_3.peg or 1138914.3.2607_1.peg

15. L-Serine Ammonia-Lyase Ec:4.3.1.17 (r0060)
   L-serine => Ammonium + Pyruvate  (cytosol)
   Genes: OK5_RS15180 and OK5_RS15185

Genes: OK5_RS12245, OK5_RS12565, OK5_RS16125, 1138914.3.1312_8.peg, 1138914.3.300_5.peg, OK5_RS07720, OK5_RS19480, 1138914.3.2447.peg, OK5_RS06845, OK5_RS13295, OK5_RS19010, 1138914.3.1091_20.peg, OK5_RS12570, 1138914.3.1302_3.peg, 1138914.3.2607_1.peg, OK5_RS17985, OK5_RS15180, OK5_RS15185